One subsystem of AGORA2 Salmonella enterica subsp enterica serovar Agona str 70 E 05, a genome-scale metabolic model of Salmonella enterica subsp enterica serovar Agona str 70 E 05, version 2.01: 33 reactions and 64 genes.

reaction | equation | compartment | EC | gene rule | PMID
S-(2-Hydroxyacyl)glutathione hydrolase | H2O + S-(2-Hydroxyacyl)glutathione <=> 2-Hydroxy carboxylate + Reduced glutathione | cytosol | - | WP_000286123.1 | -
Lactoylglutathione Lyase | Reduced glutathione + methylglyoxal => (R)-S-lactoylglutathionate(1-) | cytosol | 4.4.1.5 | WP_001237787.1 or SA70_RS05755 | -
Hydroxyacylglutathione Hydrolase | H2O + (R)-S-lactoylglutathionate(1-) => Reduced glutathione + H+ + D-lactate | cytosol | 3.1.2.6 | (WP_001052773.1 or SA70_RS22635) or WP_000286123.1 | -
D-Lactate dehydrogenase irreversible | 2 Ferricytochrome c + D-lactate => 2 Ferrocytochrome C + 2 H+ + Pyruvate | cytosol | 1.1.2.4, 1.1.2.5 | SA70_RS11575 or SA70_RS16980 or WP_000095234.1 | -
2-aceto-2-hydroxybutanoate synthase | 2-Oxobutanoate + H+ + Pyruvate => (S)-2-Aceto-2-hydroxybutanoate + CO2 | cytosol | 2.2.1.6 | WP_000168438.1 | -
acetylenedicarboxylate carboxy-lyase (pyruvate-forming) | Acetylenedicarboxylate + H2O + H+ <=> CO2 + Pyruvate | cytosol | - | WP_001173237.1 | -
D-Lactate Dehydrogenase | D-lactate + NAD+ <=> H+ + NADH + Pyruvate | cytosol | 1.1.1.28 | (WP_000095234.1 or SA70_RS16980 or SA70_RS11575) or (SA70_RS16980 or WP_000095234.1 or SA70_RS11575) | -
pyruvate formate lyase | CoA + Pyruvate => Acetyl-CoA + Formate | cytosol | 2.3.1.54 | (SA70_RS08445 or SA70_RS13740 or SA70_RS19045) or (SA70_RS13720 or SA70_RS19040) | -
acetaldehyde dehydrogenase (acetylating) | Acetaldehyde + CoA + NAD+ <=> Acetyl-CoA + H+ + NADH | cytosol | 1.2.1.10 | SA70_RS08915 or SA70_RS12100 | -
Acetyl-CoA:carbon-dioxide ligase (ADP-forming) | Acetyl-CoA + Carboxybiotin-carboxyl-carrier protein => Holocarboxylase (biotin covalent bound to Lys residue of apoC) + Malonyl-CoA | cytosol | 6.4.1.2 | SA70_RS21485 and SA70_RS00665 | -
Pyruvate-flavodoxin oxidoreductase (EC 1.2.7.-) | Acetyl-CoA + CO2 + Reduced ferredoxin <=> CoA + Oxidized ferredoxin + H+ + Pyruvate | cytosol | 1.2.7.1 | SA70_RS11595 | -
pyruvate oxidase | H2O + Pyruvate + Ubiquinone-8 => Acetate + CO2 + Ubiquinol-8 | cytosol | 1.2.2.2 | SA70_RS01130 | -
acetate kinase | Acetate + ATP <=> Acetyl phosphate + ADP | cytosol | 2.7.2.1 | (WP_000095689.1 or SA70_RS08440 or SA70_RS00815) or (WP_000120647.1 or SA70_RS08440 or WP_001001854.1) | -
acylphosphatase (2) | Acetyl phosphate + H2O => Acetate + H+ + phosphate | cytosol | 3.6.1.7 | SA70_RS14030 | -
Pyrophosphate:acetate phosphotransferase | Acetate + Diphosphate => Acetyl phosphate + phosphate | cytosol | - | SA70_RS02190 or WP_000855343.1 or SA70_RS21700 or WP_000428749.1 | -
phosphotransacetylase | Acetyl-CoA + phosphate <=> Acetyl phosphate + CoA | cytosol | 2.3.1.8 | SA70_RS00810 or WP_000086692.1 | -
pyruvate decarboxylase | H+ + Pyruvate => Acetaldehyde + CO2 | cytosol | 4.1.1.1 | SA70_RS00465 or SA70_RS00465 | -
pyruvate oxidase | H+ + O2 + phosphate + Pyruvate => Acetyl phosphate + CO2 + Hydrogen peroxide | cytosol | 1.2.3.3 | WP_000815324.1 | -
D-lactate dehydrogenase | D-lactate + Ubiquinone-8 => Pyruvate + Ubiquinol-8 | cytosol | 1.1.2.4 | WP_000095234.1 or SA70_RS16980 or SA70_RS11575 | -
aldehyde dehydrogenase (aminoacetaldehyde, nad[c]) | Aminoacetaldehyde + H2O + NAD+ <=> Glycine + 2 H+ + NADH | cytosol | 1.2.1.3 | WP_001097674.1 or SA70_RS04540 or WP_000985847.1 or WP_001075642.1 or WP_000153505.1 or WP_000183988.1 | -
(R)-Acetoin racemase | (R)-Acetoin <=> (S)-Acetoin | cytosol | - | WP_000816286.1 or SA70_RS22730 or SA70_RS18275 | -
2-Oxogluterate synthase | CO2 + NADH + Succinyl-CoA => 2-Oxoglutarate + CoA + NAD+ | cytosol | 1.2.4.2, 1.8.1.4, 2.3.1.61 | SA70_RS01520 or SA70_RS01525 or WP_000972961.1 | -
alcohol dehydrogenase (glycerol) | D-Glyceraldehyde + H+ + NADH <=> Glycerol + NAD+ | cytosol | 1.1.1.1 | SA70_RS11155 or SA70_RS12100 or SA70_RS21595 or WP_000864936.1 or WP_000152567.1 | -
2-Hydroxyethylenedicarboxylate hydro-lyase | enol-Oxaloacetate <=> Acetylenedicarboxylate + H2O | cytosol | - | WP_001173237.1 | -
Lactaldehyde Dehydrogenase | H2O + (S)-lactaldehyde + NAD+ => 2 H+ + L-lactate + NADH | cytosol | 1.2.1.22 | SA70_RS06970 or SA70_RS20255 | -
S lactate acetaldehyde lyase formate forming | L-lactate => Acetaldehyde + Formate | cytosol | - | SA70_RS20925 | -
L-Lactate dehydrogenase, irreversible | 2 Ferricytochrome c + L-lactate => 2 Ferrocytochrome C + 2 H+ + Pyruvate | cytosol | - | SA70_RS06890 | -
L-Lactate dehydrogenase (ubiquinone) | L-lactate + Ubiquinone-8 => Pyruvate + Ubiquinol-8 | cytosol | 1.1.2.3 | SA70_RS06890 | -
L-Lactate dehydrogenase (menaquinone) | L-lactate + Menaquinone 8 => Menaquinol 8 + Pyruvate | cytosol | 1.1.2.3 | SA70_RS06890 | -
Lactaldehyde reductase (glycolaldehyde) | glycolaldehyde + H+ + NADH <=> 1,2-Ethanediol + NAD+ | cytosol | - | SA70_RS03715 or WP_000013562.1 or WP_000009261.1 | -
Malic Enzyme (NADP) | L-malate + NADP+ => CO2 + NADPH + Pyruvate | cytosol | 1.1.1.40 | SA70_RS08955 or WP_000344299.1 | -
Methylglyoxal Synthase | Dihydroxyacetone phosphate => methylglyoxal + phosphate | cytosol | 4.2.3.3 | SA70_RS13995 or WP_000424187.1 | -
phosphoenolpyruvate carboxylase | CO2 + H2O + Phosphoenolpyruvate => H+ + Oxaloacetate + phosphate | cytosol | 4.1.1.31 | WP_001005548.1 or SA70_RS18110 | -

Genes: WP_000286123.1, WP_001097674.1, SA70_RS04540, WP_000985847.1, WP_001075642.1, WP_000153505.1, WP_000183988.1, SA70_RS08915, SA70_RS12100, SA70_RS21485, SA70_RS00665, WP_000168438.1, WP_000095689.1, SA70_RS08440, SA70_RS00815, WP_000120647.1, WP_001001854.1, WP_001173237.1, WP_000816286.1, SA70_RS22730, SA70_RS18275, SA70_RS14030, SA70_RS01520, SA70_RS01525, WP_000972961.1, SA70_RS11155, SA70_RS21595, WP_000864936.1, WP_000152567.1, SA70_RS11575, SA70_RS16980, WP_000095234.1, WP_001052773.1, SA70_RS22635, SA70_RS20925, SA70_RS06970, SA70_RS20255, SA70_RS03715, WP_000013562.1, WP_000009261.1, WP_001237787.1, SA70_RS05755, SA70_RS06890, SA70_RS08955, WP_000344299.1, SA70_RS13995, WP_000424187.1, SA70_RS08445, SA70_RS13740, SA70_RS19045, SA70_RS13720, SA70_RS19040, SA70_RS11595, SA70_RS01130, WP_001005548.1, SA70_RS18110, SA70_RS02190, WP_000855343.1, SA70_RS21700, WP_000428749.1, SA70_RS00810, WP_000086692.1, SA70_RS00465, WP_000815324.1

Subsystem: Pyruvate metabolism